# Cardiolipin Biosynthesis CL(22:5(7Z,10Z,13Z,16Z,19Z)/16:1(9Z)/22:5(7Z,10Z,13Z,16Z,19Z)/20:4(5Z,8Z,11Z,14Z)) (SMP0080254, PW081270)

Organism: Bos taurus
Category: Metabolic

## Summary
Cardiolipin (CL) is an important component of the inner mitochondrial membrane where it constitutes about 20% of the total lipid composition. It is essential for the optimal function of numerous enzymes that are involved in mitochondrial energy metabolism. (Wikipedia) Cardiolipin biosynthesis occurs mainly in the mitochondria, but there also exists an alternative synthesis route for CDP-diacylglycerol that takes place in the endoplasmic reticulum. This second route may supplement this pathway. All membrane-localized enzymes are coloured dark green in the image. First, dihydroxyacetone phosphate (or glycerone phosphate) from glycolysis is used by the cytosolic enzyme glycerol-3-phosphate dehydrogenase [NAD(+)] to synthesize sn-glycerol 3-phosphate. Second, the mitochondrial outer membrane enzyme glycerol-3-phosphate acyltransferase esterifies an acyl-group to the sn-1 position of sn-glycerol 3-phosphate to form 1-acyl-sn-glycerol 3-phosphate (lysophosphatidic acid or LPA). Third, the enzyme 1-acyl-sn-glycerol-3-phosphate acyltransferase converts LPA into phosphatidic acid (PA or 1,2-diacyl-sn-glycerol 3-phosphate) by esterifying an acyl-group to the sn-2 position of the glycerol backbone. PA is then transferred to the inner mitochondrial membrane to continue cardiolipin synthesis. Fourth, magnesium-dependent phosphatidate cytidylyltransferase catalyzes the conversion of PA into CDP-diacylglycerol. Fifth, CDP-diacylglycerol--glycerol-3-phosphate 3-phosphatidyltransferase synthesizes phosphatidylglycerophosphate (PGP). Sixth, phosphatidylglycerophosphatase and protein-tyrosine phosphatase dephosphorylates PGP to form phosphatidylglycerol (PG). Last, cardiolipin synthase catalyzes the synthesis of cardiolipin by transferring a phosphatidyl group from a second CDP-diacylglycerol to PG. It requires a divalent metal cation cofactor.

## Reactions
1. NADH + Dihydroxyacetone phosphate + Hydrogen Ion => NAD + Glycerol 3-phosphate; enzyme: Glycerol-3-phosphate dehydrogenase [NAD(+)], cytoplasmic (GPD1)
2. Clupanodonoyl-CoA + Glycerol 3-phosphate => Coenzyme A + LPA(22:5(7Z,10Z,13Z,16Z,19Z)/0:0); enzyme: Dihydroxyacetone phosphate acyltransferase (GNPAT)
3. LPA(22:5(7Z,10Z,13Z,16Z,19Z)/0:0) + Palmitoleyl-CoA => Coenzyme A + PA(22:5(7Z,10Z,13Z,16Z,19Z)/16:1(9Z)); enzyme: 1-acyl-sn-glycerol-3-phosphate acyltransferase delta (AGPAT4)
4. Transport: PA(22:5(7Z,10Z,13Z,16Z,19Z)/16:1(9Z)) [Mitochondrial Outer Membrane] => PA(22:5(7Z,10Z,13Z,16Z,19Z)/16:1(9Z)) [Mitochondrial Inner Membrane]
5. Cytidine triphosphate + PA(22:5(7Z,10Z,13Z,16Z,19Z)/16:1(9Z)) => Pyrophosphate + CDP-DG(22:5(7Z,10Z,13Z,16Z,19Z)/16:1(9Z)); enzyme: Phosphatidate cytidylyltransferase 2 (CDS2); EC 2.7.7.41
6. Glycerol 3-phosphate + CDP-DG(22:5(7Z,10Z,13Z,16Z,19Z)/16:1(9Z)) => Cytidine monophosphate + PGP(22:5(7Z,10Z,13Z,16Z,19Z)/16:1(9Z)); enzyme: CDP-diacylglycerol--glycerol-3-phosphate 3-phosphatidyltransferase, mitochondrial (PGS1); EC 2.7.8.5
7. Water + PGP(22:5(7Z,10Z,13Z,16Z,19Z)/16:1(9Z)) => PG(22:5(7Z,10Z,13Z,16Z,19Z)/16:1(9Z)) + Phosphate; enzyme: Protein tyrosine phosphatase, mitochondrial 1 (PTPMT1)
8. CDP-DG(22:5(7Z,10Z,13Z,16Z,19Z)/20:4(5Z,8Z,11Z,14Z)) + PG(22:5(7Z,10Z,13Z,16Z,19Z)/16:1(9Z)) => Cytidine monophosphate + CL(22:5(7Z,10Z,13Z,16Z,19Z)/16:1(9Z)/22:5(7Z,10Z,13Z,16Z,19Z)/20:4(5Z,8Z,11Z,14Z)); enzyme: CRLS1 protein (CRLS1)

## Linked pathways
Glycolysis via Dihydroxyacetone phosphate

## Proteins
Glycerol-3-phosphate dehydrogenase [NAD(+)], cytoplasmic (GPD1, Q5EA88); Phosphatidate cytidylyltransferase 2 (CDS2, A0JNC1); Dihydroxyacetone phosphate acyltransferase (GNPAT, A4IF87); CDP-diacylglycerol--glycerol-3-phosphate 3-phosphatidyltransferase, mitochondrial (PGS1, Q2KJ28); CRLS1 protein (CRLS1, A5PJS7); Protein tyrosine phosphatase, mitochondrial 1 (PTPMT1, Q2NKZ7); 1-acyl-sn-glycerol-3-phosphate acyltransferase delta (AGPAT4, Q5E9R2)

## Metabolites
CDP-DG(22:5(7Z,10Z,13Z,16Z,19Z)/16:1(9Z)); CDP-DG(22:5(7Z,10Z,13Z,16Z,19Z)/20:4(5Z,8Z,11Z,14Z)); CL(22:5(7Z,10Z,13Z,16Z,19Z)/16:1(9Z)/22:5(7Z,10Z,13Z,16Z,19Z)/20:4(5Z,8Z,11Z,14Z)); Clupanodonoyl-CoA; Coenzyme A; Cytidine monophosphate; Cytidine triphosphate; Dihydroxyacetone phosphate; Glycerol 3-phosphate; Hydrogen Ion; LPA(22:5(7Z,10Z,13Z,16Z,19Z)/0:0); NAD; NADH; PA(22:5(7Z,10Z,13Z,16Z,19Z)/16:1(9Z)); PG(22:5(7Z,10Z,13Z,16Z,19Z)/16:1(9Z)); PGP(22:5(7Z,10Z,13Z,16Z,19Z)/16:1(9Z)); Palmitoleyl-CoA; Phosphate; Pyrophosphate; Water